Organism: Rattus norvegicus
Category: Metabolite Pathway / Metabolic
Propagated by homology from SMP0023330

Description
A triglyceride (TG, triacylglycerol, TAG, or triacylglyceride) is an ester derived from glycerol and three fatty acids. Triglycerides are the main constituents of body fat in humans and other animals, as well as vegetable fat. They are also present in the blood to enable the bidirectional transference of adipose fat and blood glucose from the liver, and are a major component of human skin oils. (Wikipedia) De novo biosynthesis of triglycerides is also known as the phosphatidic acid pathway, and it is mainly associated with the liver and adipose tissue. All membrane-localized enzymes are coloured dark green in the image. First, dihydroxyacetone phosphate (or glycerone phosphate) from glycolysis is used by the cytosolic enzyme glycerol-3-phosphate dehydrogenase [NAD(+)] to synthesize sn-glycerol 3-phosphate. Second, the mitochondrial outer membrane enzyme glycerol-3-phosphate acyltransferase esterifies an acyl-group to the sn-1 position of sn-glycerol 3-phosphate to form 1-acyl-sn-glycerol 3-phosphate (lysophosphatidic acid or LPA). The next three steps are localized to the endoplasmic reticulum membrane. The enzyme 1-acyl-sn-glycerol-3-phosphate acyltransferase converts LPA into phosphatidic acid (1,2-diacyl-sn-glycerol 3-phosphate) by esterifying an acyl-group to the sn-2 position of the glycerol backbone. Next, magnesium-dependent phosphatidate phosphatase catalyzes the conversion of phosphatidic acid into diacylglycerol. Last, the enzyme diacylglycerol O-acyltransferase synthesizes triacylglycerol from diacylglycerol and a fatty acyl-CoA.

Reactions among these elements
1. Dihydroxyacetone phosphate + NADH => Glycerol 3-phosphate + NAD; enzyme: Glycerol-3-phosphate dehydrogenase [NAD(+)], cytoplasmic
2. Meadoyl-CoA + Glycerol 3-phosphate => Coenzyme A + LysoPA(20:3(5Z,8Z,11Z)/0:0); enzyme: Glycerol-3-phosphate acyltransferase (Gpat2)
3. LysoPA(20:3(5Z,8Z,11Z)/0:0) + Stearidonoyl-CoA => Coenzyme A + PA(20:3(5Z,8Z,11Z)/18:4(6Z,9Z,12Z,15Z)); enzyme: 1-Acyl-sn-glycerol-3-phosphate acyltransferase
4. PA(20:3(5Z,8Z,11Z)/18:4(6Z,9Z,12Z,15Z)) + Water => DG(20:3(5Z,8Z,11Z)/18:4(6Z,9Z,12Z,15Z)/0:0) + Phosphate; enzyme: Phosphatidate phosphatase
5. DG(20:3(5Z,8Z,11Z)/18:4(6Z,9Z,12Z,15Z)/0:0) + Docosadienoyl-CoA => TG(20:3(5Z,8Z,11Z)/18:4(6Z,9Z,12Z,15Z)/22:2(13Z,16Z)) + Coenzyme A; enzyme: Diacylglycerol O-acyltransferase

Proteins
Glycerol-3-phosphate dehydrogenase [NAD(+)], cytoplasmic (Gpd1, Q5I0F4)

Metabolites
Coenzyme A; DG(20:3(5Z,8Z,11Z)/18:4(6Z,9Z,12Z,15Z)/0:0); Dihydroxyacetone phosphate; Docosadienoyl-CoA; Glycerol 3-phosphate; Hydrogen Ion; LysoPA(20:3(5Z,8Z,11Z)/0:0); Meadoyl-CoA; NAD; NADH; PA(20:3(5Z,8Z,11Z)/18:4(6Z,9Z,12Z,15Z)); Phosphate; Stearidonoyl-CoA; TG(20:3(5Z,8Z,11Z)/18:4(6Z,9Z,12Z,15Z)/22:2(13Z,16Z)); Water

References
PMID 15057822, PMID 22673903

Pathway: De Novo Triacylglycerol Biosynthesis TG(20:3(5Z,8Z,11Z)/18:4(6Z,9Z,12Z,15Z)/22:2(13Z,16Z)) (SMP0172176)